Pathway: Naphthalene degradation - Salmonella enterica subsp. enterica serovar Cubana
KEGG pathway seec00626
Organism: Salmonella enterica subsp. enterica serovar Cubana (Prokaryotes > Bacteria > Enterobacteria > Salmonella)
Derived from the reference map by orthology, which does not show that the pathway is active here.
Class: Metabolism > Xenobiotics biodegradation and metabolism

[Reactions]
* 1-Hydroxymethylnaphthalene => 1-Naphthaldehyde. 1-Hydroxymethylnaphthalene + NAD+ <=> 1-Naphthaldehyde + NADH + H+ (R06917, EC 1.1.1.1). Catalysed by alcohol dehydrogenase: CFSAN002050_03100; S-(hydroxymethyl)glutathione dehydrogenase / alcohol dehydrogenase: CFSAN002050_14555; acetaldehyde dehydrogenase / alcohol dehydrogenase: CFSAN002050_10675, CFSAN002050_15210; alcohol dehydrogenase, propanol-preferring: adhP (CFSAN002050_14230).
* (2-Naphthyl)methanol => 2-Naphthaldehyde. (2-Naphthyl)methanol + NAD+ <=> 2-Naphthaldehyde + NADH + H+ (R06927, EC 1.1.1.1). Catalysed by alcohol dehydrogenase: CFSAN002050_03100; S-(hydroxymethyl)glutathione dehydrogenase / alcohol dehydrogenase: CFSAN002050_14555; acetaldehyde dehydrogenase / alcohol dehydrogenase: CFSAN002050_10675, CFSAN002050_15210; alcohol dehydrogenase, propanol-preferring: adhP.
